One subsystem of CL_bin_20_pep (JianfengLiu1/Biohydrogen_GEMs_iMeta), a genome-scale metabolic model of an organism or community that the file does not name: 32 reactions and 11 genes.
The model file names no subsystems; reactions are grouped by the subsystem or pathway that their identifiers have in BiGG, VMH, KEGG or MetaCyc, so a group may be only a fragment of its pathway.

1. 2-dehydro-D-gluconate reductase (NADH)
   2-Dehydro-D-gluconate + H+ + NADH -> D-Gluconate + NAD+  (cytosol)
   Genes: CL_bin_20_GM001728
   Rhea 27910, 27911; MetaNetX MNXR94783

2. 5-keto-D-gluconate 5-reductase
   D-Gluconate + NAD+ <-> 5-Dehydro-D-gluconate + H+ + NADH  (cytosol)

3. L-idonate 5-dehydrogenase, EC 1.1.1.264, 1.1.1.366
   5-Dehydro-D-gluconate + H+ + NADH <-> L-Idonate + NAD+  (cytosol)
   Rhea 21172, 21173; KEGG R05683; MetaNetX MNXR100801

4. Gluconokinase, EC 2.7.1.12
   ATP + D-Gluconate -> 6-Phospho-D-gluconate + ADP + H+  (cytosol)
   Rhea http://identifiers.org/rhea/19433,http://identifiers.org/rhea/19434,http://identifiers.org/rhea/19435,http://identifiers.org/rhea/19436

5. 2-dehydro-D-gluconate reductase (NADPH), EC 1.1.1.215
   2-Dehydro-D-gluconate + H+ + NADPH -> D-Gluconate + NADP+  (cytosol)
   Genes: CL_bin_20_GM001728
   Rhea 16653, 16654; KEGG R01739; MetaNetX MNXR94784

6. Alcohol dehydrogenase (methanol), EC 1.1.1.244
   Methanol + NAD+ <-> Formaldehyde + H+ + NADH  (cytosol)
   Genes: CL_bin_20_GM001386
   Rhea 19401, 19402; KEGG R00605; MetaNetX MNXR95708

7. Aldehyde dehydrogenase (acetaldehyde, NAD), EC 1.2.1.3, 1.2.1.5
   Acetaldehyde + H2O + NAD+ -> Acetate + 2 H+ + NADH  (cytosol)
   Genes: CL_bin_20_GM001154
   Rhea 25294, 25295; KEGG R00710; MetaNetX MNXR95749

8. Arginine deiminase, EC 3.5.3.6
   L-Arginine + H2O -> L-Citrulline + Ammonium  (cytosol)
   Genes: CL_bin_20_GM000457
   Rhea 19597, 19598; KEGG R00552; MetaNetX MNXR95941

9. 2,5-diketo-D-gluconate reductase
   2,5-diketo-D-gluconate + H+ + NADPH -> 2-Dehydro-L-gulonate + NADP+  (cytosol)
   MetaNetX MNXR97489

10. 2-Dehydro-L-gulonate reductase to gluconate (NADH)
   2-Dehydro-L-gulonate + H+ + NADH -> D-Gluconate + NAD+  (cytosol)
   Genes: CL_bin_20_GM001728
   MetaNetX MNXR94785

11. 2-Dehydro-L-gulonate reductase to gluconate (NADPH)
   2-Dehydro-L-gulonate + H+ + NADPH -> D-Gluconate + NADP+  (cytosol)
   Genes: CL_bin_20_GM001728
   MetaNetX MNXR94786

12. 2-dehydro-L-gulonate reductase (NADH)
   2-Dehydro-L-gulonate + H+ + NADH -> L-Idonate + NAD+  (cytosol)
   Genes: CL_bin_20_GM001728
   MetaNetX MNXR94787

13. 2-dehydro-L-gulonate reductase (NADPH)
   2-Dehydro-L-gulonate + H+ + NADPH -> L-Idonate + NADP+  (cytosol)
   Genes: CL_bin_20_GM001728
   MetaNetX MNXR94788

14. 2,5-diketo-D-gluconate reductase (NADH)
   2,5-diketo-D-gluconate + H+ + NADH -> 5-Dehydro-D-gluconate + NAD+  (cytosol)
   Genes: CL_bin_20_GM001728
   Rhea 30103, 30104; MetaNetX MNXR97490

15. 2,5-diketo-D-gluconate reductase (NADPH), EC 1.1.1.215
   2,5-diketo-D-gluconate + H+ + NADPH -> 5-Dehydro-D-gluconate + NADP+  (cytosol)
   Genes: CL_bin_20_GM001728
   Rhea 27634, 27635; KEGG R08879; MetaNetX MNXR97491

16. Hexokinase (D-fructose:ATP), EC 2.7.1.1, 2.7.1.4
   ATP + D-Fructose -> ADP + D-Fructose 6-phosphate + H+  (cytosol)
   Genes: CL_bin_20_GM001218
   KEGG R00867; MetaNetX MNXR100614

17. 3-phosphohydroxypyruvate phosphatase
   3-Phosphohydroxypyruvate + H2O -> Hydroxypyruvate + Phosphate  (cytosol)

18. Hydroxypyruvate isomerase, EC 5.3.1.22
   Hydroxypyruvate <-> 2-Hydroxy-3-oxopropanoate  (cytosol)
   Rhea 11952, 11953; KEGG R01394; MetaNetX MNXR100692

19. Tartronate semialdehyde reductase, EC 1.1.1.60
   2-Hydroxy-3-oxopropanoate + H+ + NADH <-> (R)-Glycerate + NAD+  (cytosol)
   Rhea 18845, 18846; KEGG R01745; MetaNetX MNXR100682

20. Hydroxypyruvate reductase (NADH), EC 1.1.1.26, 1.1.1.29, 1.1.1.81
   H+ + Hydroxypyruvate + NADH -> (R)-Glycerate + NAD+  (cytosol)
   Genes: CL_bin_20_GM001728
   Rhea 17905, 17906; KEGG R01388; MetaNetX MNXR100325

21. Hydroxypyruvate reductase (NADPH), EC 1.1.1.79, 1.1.1.81
   H+ + Hydroxypyruvate + NADPH -> (R)-Glycerate + NADP+  (cytosol)
   Genes: CL_bin_20_GM001728
   Rhea 18657, 18658; KEGG R01392; MetaNetX MNXR100336

22. Ketoinositol reductase
   2-Inosose + H+ + NADPH -> Myo-Inositol + NADP+  (cytosol)
   MetaNetX MNXR100838

23. Phosphoglycolate phosphatase, EC 3.1.3.18
   2-Phosphoglycolate + H2O -> Glycolate + Phosphate  (cytosol)
   Genes: CL_bin_20_GM001811
   Rhea 14369, 14370; KEGG R01334; MetaNetX MNXR102543

24. Glycolate oxidase
   Glycolate + Ubiquinone-8 -> Glyoxylate + Ubiquinol-8  (cytosol)
   MetaNetX MNXR100339

25. Phosphoglucomutase, EC 5.4.2.2, 5.4.2.5, 5.4.2.8
   D-Glucose 1-phosphate <-> D-Glucose 6-phosphate  (cytosol)
   Genes: CL_bin_20_GM000712
   KEGG R08639; MetaNetX MNXR102548

26. Phosphomannomutase, EC 5.4.2.8
   D-Mannose 1-phosphate <-> D-Mannose 6-phosphate  (cytosol)
   Genes: CL_bin_20_GM000765
   Rhea 11140, 11141; KEGG R01818; MetaNetX MNXR101729

27. Mannose 6-phosphate phosphatase
   H2O + D-Mannose 6-phosphate -> D-Mannose + Phosphate  (cytosol)
   Rhea 28554, 28555; MetaNetX MNXR101671

28. Phosphate acetyltransferase, EC 2.3.1.222, 2.3.1.8
   Phosphate + Propanoyl-CoA -> CoA + Propanoyl phosphate  (cytosol)
   Rhea 28046, 28047; KEGG R00921; MetaNetX MNXR102416

29. Propionate kinase, EC 2.7.2.15
   ADP + Propanoyl phosphate <-> ATP + Propionate (n-C3:0)  (cytosol)
   Genes: CL_bin_20_GM000162
   MetaNetX MNXR95897

30. UDPglucose 4-epimerase, EC 5.1.3.2
   UDPglucose <-> UDPgalactose  (cytosol)
   Genes: CL_bin_20_GM001563
   Rhea 22168, 22169; KEGG R00291; MetaNetX MNXR143428

31. Phenylacetate-CoA ligase, EC 6.2.1.30
   ATP + CoA + Phenylacetic acid -> AMP + Phenylacetyl-CoA + Diphosphate  (cytosol)
   Genes: CL_bin_20_GM000169
   Rhea 20956, 20957; KEGG R02539; MetaNetX MNXR102315

32. Phenylacetyl-CoA thioesterase
   H2O + Phenylacetyl-CoA -> CoA + H+ + Phenylacetic acid  (cytosol)

Subsystem: Alternate Carbon Metabolism